138 (SBRG/bigg_models): Exchange and demand reactions
Organism: an organism or community that the file does not name
343 reactions.

Boundary reactions, extracellular, leaves the system: AMP; N-Acetyl-D-glucosamine(anhydrous)N-Acetylmuramic acid; L-Arabinose; Arbutin; aerobactin minus Fe3; Maltose; (R)-Propane-1,2-diol; (S)-Propane-1,2-diol; 1,4-alpha-D-glucan; 1,5-Diaminopentane; 2',3'-Cyclic AMP; 2',3'-Cyclic CMP; 2',3'-Cyclic GMP; 2',3'-Cyclic UMP; 2,3-diaminopropionate; meso-2,6-Diaminoheptanedioate; 2-Dehydro-3-deoxy-D-gluconate; 3,4-Dihydroxyphenylacetaldehyde; 3'-AMP; 3'-cmp; 3'-GMP; 3-hydroxycinnamic acid; 3-Hydroxypropanoate; 3-(3-hydroxy-phenyl)propionate; 3'-UMP; 4-Aminobutanoate; 4-Hydroxyphenylacetaldehyde; 5-Dehydro-D-gluconate; 5-Methylthio-D-ribose; L-alanine-D-glutamate; L-alanine-D-glutamate-meso-2,6-diaminoheptanedioate; L-alanine-D-glutamate-meso-2,6-diaminoheptanedioate-D-alanine; L-alanine-L-glutamate; Acetate; Acetoacetate; Acetaldehyde; N-Acetyl-D-galactosamine; N-Acetyl-D-galactosamine 1-phosphate; N-Acetyl-D-glucosamine; N-Acetyl-D-glucosamine 1-phosphate; N-Acetyl-D-mannosamine; N-Acetylmuramate; N-Acetylneuraminate; 4-Amino-4-deoxy-L-arabinose modified core oligosaccharide lipid A; O-Acetyl-L-serine; Adenine; Adenosine; Adenosylcobalamin; silver; Agmatine; 2-Oxoglutarate; beta-Alanine; D-Alanine; L-Alanine; D-Alanyl-D-alanine; D-Allose; Allantoin; Aerobactin; L-Arginine; L-Ascorbate; L-Asparagine; arsenite; L-Aspartate; Biotin; Butyrate (n-C4:0); butanesulfonate; Cobinamide; Cob(I)alamin; Cadmium; Cys-Gly; Choline; N,N'-diacetylchitobiose; Citrate; Chloramphenicol; CMP; core oligosaccharide lipid A; core oligosaccharide lipid A diphosphate; coprogen; coprogen unloaded (no Fe(III)); L-Carnitine; D-Carnitine; Cytosine; Cu+; Hydrogen cyanide; Cyanate; D-Cysteine; L-Cysteine; Cytidine; Deoxyadenosine; dAMP; Decanoate (n-C10:0); dCMP; Deoxycytidine; Dodecanoate (n-C12:0); dGMP; Deoxyguanosine; Dihydroxyacetone; dIMP; Deoxyinosine; Dimethyl sulfide; Dimethyl sulfoxide; Dopamine; doxorubicin; dTMP; dUMP; Deoxyuridine; (enterobacterial common antigen)x4 core oligosaccharide lipid A; phosphoethanolamine KDO(2)-lipid (A); Enterochelin; Ethanolamine; ethanesulfonate; Ethanol; D-Fructose 6-phosphate; Formaldehyde; Fe(III)dicitrate; ferric 2,3-dihydroxybenzoylserine; Fe(III)hydroxamate; Fe(III)hydoxamate, unloaded; Ferrichrome; Ferrichrome minus Fe(III); Fe-enterobactin; ferroxamine; ferroxamine minus Fe(3); Formate; D-Fructose; fructoselysine; D-Fructuronate; L-Fucose; Fumarate; fusidic acid; D-Glucose 1-phosphate; sn-Glycero-3-phosphocholine; sn-Glycero-3-phosphoethanolamine; Glycerophosphoglycerol; sn-Glycero-3-phospho-1-inositol; Glycerophosphoserine; D-Glucose 6-phosphate; D-Galactose; beta D-Galactose; alpha-D-Galactose 1-phosphate; D-Galactarate; D-Galactonate; L-Galactonate; Galactitol; D-Galacturonate; D-Glucosamine; D-Glucosamine 6-phosphate; gamma-butyrobetaine; GDP; D-Gluconate.
Boundary reactions, extracellular, leaves the system: D-Glucarate; D-Glucuronate; D-Glucuronate 1-phosphate; L-Glutamine; L-Glutamate; Glycine; D-Glyceraldehyde; Glycine betaine; Glycerol; (R)-Glycerate; Glycerol 2-phosphate; Glycerol 3-phosphate; Glycolate; GMP; Guanosine; Oxidized glutathione; Reduced glutathione; GTP; Guanine; H2; Hydrogen peroxide; Hydrogen sulfide; hepta-acylated core oligosaccharide lipid A (E. coli); hepta-acylated KDO(2)-lipid (A); Hexadecanoate (n-C16:0); Hexadecenoate (n-C16:1); Hg2+; L-Histidine; L-Homoserine; Hexanoate (n-C6:0); Hypoxanthine; L-Idonate; L-Isoleucine; IMP; Indole; myo-Inositol; Inosine; Isethionic acid; KDO(2)-lipid IV(A); D-Lactate; L-Lactate; Lactose; L-Leucine; KDO(2)-lipid (A); cold adapted KDO(2)-lipid (A); Lipoate; L-Lysine; L-Lyxose; D-Malate; L-Malate; Maltohexaose; Maltopentaose; Maltotriose; Maltotetraose; D-Mannose; D-Mannose 6-phosphate; 2(alpha-D-Mannosyl)-D-glycerate; Melibiose; Methanol; D-Methionine; L-Methionine; L-methionine-R-sulfoxide; L-Methionine Sulfoxide; minocycline; myo-Inositol hexakisphosphate; S-Methyl-L-methionine; D-Mannitol; methanesulfonate; Nitrous oxide; Nicotinate; NMN; Nitric oxide; Nitrite; Nitrate; novobiocin; (O16 antigen)x4 core oligosaccharide lipid A; Superoxide anion; octadecanoate (n-C18:0); octadecenoate (n-C18:1); octanoate (n-C8:0); Ornithine; Orotate; Phenylacetaldehyde; Phenethylamine; L-Phenylalanine; Protoheme; (R)-Pantothenate; Propionate (n-C3:0); Propanal; Phenylpropanoate; Phosphonate; L-Proline; L-Prolinylglycine; psicoselysine; O-Phospho-L-serine; Putrescine; Pyridoxamine; Pyridoxal; Pyridoxine; Pyruvate; Quinate; alpha-D-Ribose 5-phosphate; rifampin; D-Ribose; L-Rhamnose; D-Sorbitol; D-Serine; L-Serine; Shikimate; sulfur dioxide; Sulfite; Spermidine; Succinate; Sucrose; sulfoacetate; D-tartrate; L-tartrate; Taurine; Thiocyanate; Thiamin; L-Threonine; L-Threonine O-3-phosphate; Thymine; Thymidine; trimethylamine; Trimethylamine N-oxide; Trehalose; L-Tryptophan; Thiosulfate; tetradecanoate (n-C14:0); tetradecenoate (n-C14:1); tetracycline; Tyramine; L-Tyrosine; Phosphotyrosine; UDP-N-acetyl-D-glucosamine; UDP-N-acetyl-D-galactosamine; UDPglucose; UDPgalactose; UDP-D-glucuronate; UMP; Uracil; Urea; Uridine; L-Valine; Xanthine; Xanthosine 5'-phosphate; Xanthosine; D-Xylose; L-Xylulose.
Boundary reactions, extracellular, leaves the system: 3 Hydroxyphenylacetic acid; 4 Hydroxyphenylacetic acid; 3 Nitrotyramine; 6 Aminopenicillanic acid; Penicillin G; Phenylacetic acid; Salicin; D Galactosamine; Raffinose; O6 antigen x4 core oligosaccharide lipid A; D-Arabinose; 4-Hydroxyphenylacetate.
Boundary reactions, cytosol, leaves the system: p-Cresol; 5'-deoxyribose; Aminoacetaldehyde; S-Adenosyl-4-methylthio-2-oxobutanoate; (2R,4S)-2-methyl-2,3,3,4-tetrahydroxytetrahydrofuran; Oxamate.
Boundary reactions, extracellular, both ways: Calcium; Chloride; CO2; Co2+; Cu2+; Fe2+; Fe3+; D-Glucose; H+; H2O; potassium; magnesium; Mn2+; Molybdate; Sodium; Ammonium; nickel; O2; Phosphate; Selenate; selenite; Sulfate; tungstate; Zinc.
Boundary reactions, periplasm, leaves the system: 2 3 2'3' Tetrakis beta hydroxymyristoyl D glucosaminyl 1 6 beta D glucosamine 1 4' bisphosphate.